Propanoate metabolism - Chlamydia trachomatis RC-J/966
KEGG pathway ctmj00640
Organism: Chlamydia trachomatis RC-J/966 (Prokaryotes > Bacteria > Chlamydiota > Chlamydia)
Derived from the reference map by orthology, which does not show that the pathway is active here.
Class: Metabolism > Carbohydrate metabolism

[Reactions]
- Thiamin diphosphate + 2-Oxobutanoate => 2-(alpha-Hydroxypropyl)thiamine diphosphate. 2-Oxobutanoate + Thiamin diphosphate <=> 2-(alpha-Hydroxypropyl)thiamine diphosphate + CO2 (R10996, EC 1.2.4.4). Catalysed by 2-oxoisovalerate dehydrogenase E1 component: CTRC966_01765.
- 2-(alpha-Hydroxypropyl)thiamine diphosphate + Enzyme N6-(lipoyl)lysine <=> Enzyme N6-(S-propyldihydrolipoyl)lysine + Thiamin diphosphate (R10997, EC 1.2.4.4). Catalysed by 2-oxoisovalerate dehydrogenase E1 component: CTRC966_01765.
- Enzyme N6-(dihydrolipoyl)lysine => Enzyme N6-(lipoyl)lysine. Enzyme N6-(dihydrolipoyl)lysine + NAD+ <=> Enzyme N6-(lipoyl)lysine + NADH + H+ (R07618, EC 1.8.1.4). Catalysed by dihydrolipoyl dehydrogenase: CTRC966_02930.
- Acetyl-CoA => Malonyl-CoA. ATP + Acetyl-CoA + HCO3- <=> ADP + Orthophosphate + Malonyl-CoA (R00742, EC 6.4.1.2). Catalysed by acetyl-CoA carboxylase, biotin carboxylase subunit: CTRC966_00655; acetyl-CoA carboxylase carboxyl transferase subunit alpha: CTRC966_01375; acetyl-CoA carboxylase carboxyl transferase subunit beta: CTRC966_01515; acetyl-CoA carboxylase biotin carboxyl carrier protein: CTRC966_00650.
- Succinate <=> Succinyl-CoA. ATP + Succinate + CoA <=> ADP + Orthophosphate + Succinyl-CoA (R00405, EC 6.2.1.5). Catalysed by succinyl-CoA synthetase alpha subunit: CTRC966_04390; succinyl-CoA synthetase beta subunit: sucC (CTRC966_04385).
